KBase model GCF_000172635.2, a genome-scale metabolic model of Alteromonas macleodii ATCC 27126: subsystems with one or two reactions
The model file names no subsystems; reactions are grouped by the subsystem or pathway that their identifiers have in BiGG, VMH, KEGG or MetaCyc, so a group may be only a fragment of its pathway.

- H2O + Isochorismate -> Pyruvate + 2,3-Dihydroxy-2,3-dihydrobenzoate in the cytosol. Isochorismate pyruvate-hydrolase (EC 3.3.2.1), encoded by MASE_RS11780 and MASE_RS11785.
Subsystem: Biosynthesis of siderophore group nonribosomal peptides

- H2O + ATP + GTP + Sulfate <-> Phosphate + PPi + GDP + H+ + APS in the cytosol. Sulfate adenyltransferase, encoded by MASE_RS05705 and MASE_RS05690.
- H2S2O3 + O-Acetyl-L-serine + trdrd -> Acetate + H+ + Sulfite + L-Cysteine + trdox in the cytosol. O3-acetyl-L-serine:thiosulfate 2-amino-2-carboxyethyltransferase (reducing, L-cysteine-forming) (EC 2.5.1.47, 2.5.1.49), encoded by MASE_RS10350 and MASE_RS05370.
Subsystem: Cysteine Metabolism

- Glycerol-3-phosphate + Ubiquinone-8 -> Glycerone-phosphate + Ubiquinol-8 in the cytosol. sn-glycerol 3-phosphate:ubiquinone-8 oxidoreductase (EC 1.1.5.3, 1.1.99.5), encoded by MASE_RS00945.
- Glycerol-3-phosphate + 2-Demethylmenaquinone 8 -> Glycerone-phosphate + 2-Demethylmenaquinol 8 in the cytosol. anaerobic glycerol-3-phosphate dehydrogenase (EC 1.1.5.3, 1.1.99.5), encoded by MASE_RS00945.
Subsystem: glycerol-3-phosphate to cytochrome bo oxidase electron transfer

- D-Arabinose5-phosphate <-> D-Ribulose5-phosphate in the cytosol. D-arabinose-5-phosphate aldose-ketose-isomerase (EC 5.3.1.13), encoded by MASE_RS03360 and MASE_RS16675.
Subsystem: superpathway of (Kdo)2-lipid A biosynthesis

- H2O + PPi -> 2 Phosphate + H+ in the cytosol. diphosphate phosphohydrolase (EC 3.6.1.1), encoded by MASE_RS00810.
Subsystem: (aminomethyl)phosphonate degradation

- H2O + 3-Hydroxy-L-kynurenine -> L-Alanine + H+ + 3-Hydroxyanthranilate in the cytosol. 3-Hydroxy-L-kynurenine hydrolase (EC 3.7.1.3), encoded by MASE_RS07640.
- H2O + Indole-3-acetamide -> NH3 + Indoleacetate in the cytosol. Indole-3-acetamide amidohydrolase (EC 3.5.1.4), encoded by MASE_RS17660.
Subsystem: Tryptophan metabolism

- ATP + Acetate <-> ADP + Acetylphosphate in the cytosol. ATP:acetate phosphotransferase (EC 2.7.2.1, 2.7.2.15), encoded by MASE_RS06695.
- Phosphate + Acetyl-CoA <-> CoA + Acetylphosphate in the cytosol. acetyl-CoA:phosphate acetyltransferase (EC 2.3.1.8), encoded by MASE_RS06700.
Subsystem: Taurine and hypotaurine metabolism

- H2O [cytosol] -> H2O [extracellular space]. H2Ot5, no gene assigned.
- L-Lysine [cytosol] + H+ [extracellular space] <-> L-Lysine [extracellular space] + H+ [cytosol]. L-lysine transport out via proton antiport reversible, encoded by MASE_RS00610 and MASE_RS10910.
Subsystem: Transport, Vacuolar

- H2O + Inositol 1-phosphate -> Phosphate + L-Inositol in the cytosol. 1D-myo-Inositol 1-phosphate phosphohydrolase (EC 3.1.3.25), encoded by MASE_RS12900.
- H2O + Inositol 4-phosphate -> Phosphate + L-Inositol in the cytosol. 1D-myo-Inositol 4-phosphate phosphohydrolase (EC 3.1.3.25), encoded by MASE_RS12900.
Subsystem: Inositol phosphate metabolism

- S-Dihydroorotate + Menaquinone 8 -> Orotate + Menaquinol 8 in the cytosol. dihydroorotic acid (menaquinone-8) (EC 1.3.3.1), encoded by MASE_RS09645.
Subsystem: Purine and Pyrimidine Biosynthesis

- L-Glutamate + L-3-Cyanoalanine <-> H2O + gamma-Glutamyl-beta-cyanoalanine in the cytosol. (5-Glutamyl)-peptide:amino-acid 5-glutamyltransferase (EC 2.3.2.2), encoded by MASE_RS10450 and MASE_RS02145 and MASE_RS07245 and MASE_RS01570.
Subsystem: Cyanoamino acid metabolism

- Glycerol [cytosol] <-> Glycerol [extracellular space]. glycerol transport in/out via diffusion reversible, encoded by MASE_RS15245.
Subsystem: glycerol degradation I

- Isopentenyldiphosphate + all-trans-Hexaprenyl diphosphate -> PPi + H+ + all-trans-Heptaprenyl diphosphate in the cytosol. trans-hexaprenyltranstransferase (EC 2.5.1.-, 2.5.1.30), encoded by MASE_RS02330.
Subsystem: Teichoic acid biosynthesis

- Glycerol-3-phosphate + strcoa -> CoA + 1-octadecanoyl-sn-glycerol 3-phosphate in the cytosol. acyl-CoA:sn-glycerol-3-phosphate 1-O-acyltransferase (EC 2.3.1.15), encoded by MASE_RS19335 or (MASE_RS02945 and MASE_RS07900).
Subsystem: superpathway of phospholipid biosynthesis I (bacteria)

- Sedoheptulose 1,7-bisphosphate <-> Glycerone-phosphate + D-Erythrose4-phosphate in the cytosol. Sedoheptulose 1,7-bisphosphate D-glyceraldehyde-3-phosphate-lyase (EC 4.1.2.-, 4.1.2.13), encoded by MASE_RS03555.
- D-fructose-6-phosphate + Glyceraldehyde3-phosphate <-> D-Xylulose5-phosphate + D-Erythrose4-phosphate in the cytosol. D-Fructose 6-phosphate:D-glyceraldehyde-3-phosphate glycolaldehyde transferase (EC 2.2.1.1), encoded by MASE_RS19145 and MASE_RS03540.
Subsystem: Carbon fixation in photosynthetic organisms

- ATP + NH3 + Undecaprenyl-diphospho-N-acetylmuramoyl-(N-acetylglucosamine)-L-alanyl-D-glutamyl-L-lysyl-D-alanyl-D-alanine -> ADP + Phosphate + H+ + Undecaprenyl-diphospho-N-acetylmuramoyl-(N-acetylglucosamine)-L-alanyl-D-glutaminyl-L-lysyl-D-alanyl-D-alanine in the cytosol. Undecaprenyl-diphospho-N-acetylmuramoyl-(N-acetylglucosamine)- (EC 6.3.1.2), encoded by MASE_RS14995.
Subsystem: Peptidoglycan Metabolism

- H2O + Benzamide -> NH3 + Benzoate in the cytosol. Acylamide aminohydrolase (EC 3.5.1.4), encoded by MASE_RS17660.
- H2O + 4-Nitrophenyl phosphate -> Phosphate + PNP in the cytosol. 4-Nitrophenyl phosphate phosphohydrolase (EC 3.1.3.1, 3.1.3.2, 3.1.3.41), encoded by MASE_RS11245 and MASE_RS14325 and MASE_RS13010.
Subsystem: Aminobenzoate degradation

- D-Glucose [extracellular space] + H+ [extracellular space] <-> D-Glucose [cytosol] + H+ [cytosol]. D-glucose transport in via proton symport, encoded by MASE_RS14870.
Subsystem: 1,3-propanediol biosynthesis (engineered)

- 2 H+ + 2 O2- -> O2 + H2O2 in the cytosol. Superoxide:superoxide oxidoreductase (EC 1.15.1.1), encoded by MASE_RS05525 or MASE_RS14415.
Subsystem: superoxide radicals degradation

- H2O + GTP -> Formate + H+ + 7,8-Dihydroneopterin 3'-triphosphate in the cytosol. GTP 7,8-8,9-dihydrolase (EC 3.5.4.16), encoded by MASE_RS17645 or MASE_RS18175.
- 1-4-Dihydroxy-2-naphthoate + Farnesylfarnesylgeraniol -> CO2 + PPi + 2-Demethylmenaquinol 8 in the cytosol. 1,4-dihydroxy-2-naphthoate octaprenyltransferase (EC 2.5.1.74), no gene assigned.
Subsystem: superpathway of chorismate metabolism

- Fumarate + Menaquinol 8 <-> Succinate + Menaquinone 8 in the cytosol. fumarate reductase (EC 1.3.99.1), encoded by MASE_RS09100 or (MASE_RS09090 and MASE_RS09095) or (MASE_RS09100 and MASE_RS09105).
- Fumarate + 2-Demethylmenaquinol 8 <-> Succinate + 2-Demethylmenaquinone 8 in the cytosol. fumarate reductase (EC 1.3.99.1), encoded by MASE_RS09100 or (MASE_RS09090 and MASE_RS09095) or (MASE_RS09100 and MASE_RS09105).
Subsystem: Citric Acid Cycle

- Isopentenyldiphosphate + Farnesyldiphosphate -> PPi + H+ + trans,trans,cis-Geranylgeranyl diphosphate in the cytosol. Farnesyl diphosphate:Isopentenyl diphosphate farnesyl cistransferase (EC 2.5.1.-), encoded by MASE_RS04415.
Subsystem: rubber biosynthesis

- NADH + H+ + (2E)-Hexadecenoyl-CoA -> NAD + Palmitoyl-CoA in the cytosol. acyl-CoA dehydrogenase (hexadecanoyl-CoA), encoded by MASE_RS10275 and MASE_RS13270.
Subsystem: Lipids

- ATP + L-Alanine + UDP-MurNAc -> ADP + Phosphate + H+ + UDP-N-acetylmuramoyl-L-alanine in the cytosol. UDP-N-acetylmuramate:L-alanine ligase (ADP-forming) (EC 6.3.2.8), encoded by MASE_RS14140.
- ATP + D-Glutamate + UDP-N-acetylmuramoyl-L-alanine -> ADP + Phosphate + H+ + UDP-N-acetylmuramoyl-L-alanyl-D-glutamate in the cytosol. UDP-N-acetylmuramoyl-L-alanine:D-glutamate ligase(ADP-forming) (EC 6.3.2.9), encoded by MASE_RS14155.
Subsystem: D-Glutamine and D-glutamate metabolism

- NAD + 6-Phospho-D-gluconate <-> NADH + CO2 + D-Ribulose5-phosphate in the cytosol. rxn11040 (EC 1.1.1.343, 1.1.1.44), encoded by MASE_RS11125.
Subsystem: heterolactic fermentation

- ADP [cytosol] + Phosphate [cytosol] + 4 H+ [extracellular space] <-> H2O [cytosol] + ATP [cytosol] + 3 H+ [cytosol]. F(1)-ATPase (EC 3.6.3.14, 7.1.2.2), encoded by MASE_RS19705 and MASE_RS19700 and MASE_RS19690 and MASE_RS19730 and MASE_RS19695 and MASE_RS19710.
Subsystem: ATP biosynthesis

- S-Adenosyl-L-methionine + UroporphyrinogenIII <-> S-Adenosyl-homocysteine + H+ + Precorrin 1 in the cytosol. S-adenosyl-L-methionine:uroporphyrinogen-III C-methyltransferase (EC 2.1.1.107), encoded by MASE_RS02595 and MASE_RS02780.
- S-Adenosyl-L-methionine + Precorrin 1 <-> S-Adenosyl-homocysteine + Precorrin 2 in the cytosol. S-adenosyl-L-methionine:precorrin-1 C-methyltransferase (EC 2.1.1.107), encoded by MASE_RS02595 and MASE_RS02780.
Subsystem: adenosylcobalamin biosynthesis II (aerobic)

- ATP + CoA + Acetoacetate -> PPi + AMP + H+ + Acetoacetyl-CoA in the cytosol. Acetoacetate:CoA ligase (AMP-forming) (EC 6.2.1.16), encoded by MASE_RS09360 and MASE_RS15710 and MASE_RS11950 and MASE_RS03070 and MASE_RS10945.
Subsystem: Butanoate metabolism

- D-Lactate + Ubiquinone-8 -> Pyruvate + Ubiquinol-8 in the cytosol. D-lactate dehydrogenase (EC 1.1.-.-, 1.1.2.4, 1.1.5.-), encoded by MASE_RS15565 and MASE_RS12260 and MASE_RS09235.
Subsystem: superpathway of methylglyoxal degradation

- NADH + H+ + Ubiquinone-8 -> NAD + Ubiquinol-8 in the cytosol. dihydronicotinamide adenine dinucleotide-coenzyme Q reductase (EC 1.6.5.2, 1.6.5.3, 1.6.5.9), encoded by MASE_RS18310.
- Succinate + Ubiquinone-8 <-> Fumarate + Ubiquinol-8 in the cytosol. fumarate reductase complex (i.e. FRD, involved in anaerobic respiration, repressed in aerobic respiration) (EC 1.3.5.1, 1.3.99.1), encoded by MASE_RS09100 or (MASE_RS09090 and MASE_RS09095) or (MASE_RS09100 and MASE_RS09105).
Subsystem: aerobic respiration I (cytochrome c)

- Isopentenyldiphosphate + Geranylgeranyl diphosphate -> PPi + H+ + pendp in the cytosol. geranylgeranyl-diphosphate:isopentenyl-diphosphate transtransferase (EC 2.5.1.81), encoded by MASE_RS02330.
Subsystem: ophiobolin F biosynthesis

- UDP-N-acetylglucosamine + Undecaprenylphosphate <-> UMP + Undecaprenyl diphospho N-acetyl-glucosamine in the cytosol. UDP-N-acetyl-D-glucosamine:undecaprenyl-phosphate N-acetyl-D-glucosamine phosphotransferase (EC 2.7.8.33), encoded by MASE_RS04280.
Subsystem: enterobacterial common antigen biosynthesis

- Isopentenyldiphosphate + pendp -> PPi + H+ + all-trans-Hexaprenyl diphosphate in the cytosol. PPTT (EC 2.5.1.-, 2.5.1.33), encoded by MASE_RS02330.
Subsystem: Quinone Biosynthesis

- Homocysteine + S-Methyl-L-methionine <-> 2 L-Methionine + H+ in the cytosol. S-methylmethionine homocysteine transmethylase (EC 2.1.1.10), encoded by MASE_RS17710.
Subsystem: L-methionine salvage from L-homocysteine

- NADH + H+ + (2E)-Hexenoyl-CoA -> NAD + Hexanoyl-CoA in the cytosol. trans-2-hexenoyl-CoA  reductase (NAD+) (EC 1.3.1.44), encoded by MASE_RS10275 and MASE_RS13270.
Subsystem: pyruvate fermentation to hexanol (engineered)

- ATP + CoA + ocdca -> PPi + AMP + H+ + strcoa in the cytosol. acyl-coenzyme A ligase (EC 6.2.1.3), encoded by MASE_RS09360 and MASE_RS15710 and MASE_RS11950 and MASE_RS03070 and MASE_RS10945.
- ATP + CoA + Myristic acid -> PPi + AMP + H+ + Myristoyl-CoA in the cytosol. acyl-coenzyme A ligase (EC 6.2.1.3), encoded by MASE_RS09360 and MASE_RS15710 and MASE_RS11950 and MASE_RS03070 and MASE_RS10945.
Subsystem: long-chain fatty acid activation

- FADH2 + Methacrylyl-CoA -> FAD + H+ + Isobutyryl-CoA in the cytosol. isobutyryl-CoA dehydrogenase (EC 1.3.8.-), encoded by MASE_RS09255.
Subsystem: L-valine degradation I

- NAD + 3-Hydroxyisobutyrate <-> NADH + H+ + 3-Oxo-2-methylpropanoate in the cytosol. 3-Hydroxy-2-methylpropanoate:NAD+ oxidoreductase (EC 1.1.1.31), encoded by (MASE_RS15535 and MASE_RS04085) or (MASE_RS05770 and MASE_RS02310 and MASE_RS08000 and MASE_RS08675).
Subsystem: Valine, leucine, and isoleucine metabolism

- Fumarate + FADH2 -> FAD + Succinate + H+ in the cytosol. Succinate:(acceptor) oxidoreductase (EC 1.3.99.1), encoded by MASE_RS09090 or MASE_RS09095 or (MASE_RS09100 and MASE_RS09105).
Subsystem: Carbon fixation pathways in prokaryotes

- NAD + CoA + 2-Oxoglutarate <-> NADH + CO2 + Succinyl-CoA in the cytosol. 2-Oxoglutarate dehydrogenase complex (EC 1.2.1.M9, 1.2.4.2, 1.8.1.4), encoded by MASE_RS09110 or MASE_RS09115.
Subsystem: superpathway of cytosolic glycolysis (plants), pyruvate dehydrogenase and TCA cycle

- H+ [extracellular space] + K+ [cytosol] <-> H+ [cytosol] + K+ [extracellular space]. potassium transport out via proton antiport (EC 2.A.37.-.-), encoded by (MASE_RS00090 and MASE_RS06305) or (MASE_RS00095 and MASE_RS06300).
Subsystem: Channel-type facilitator

- H2O + Acrylamide -> NH3 + Acrylate in the cytosol. AMID5 (EC 3.5.1.4), encoded by MASE_RS17660.
Subsystem: Styrene degradation

- AMP + Triphosphate <-> ADP + PPi in the cytosol. adenylate kinase (Inorganic triphosphate), encoded by MASE_RS12140.
Subsystem: Nucleotide Metabolism

- S-Dihydroorotate + Ubiquinone-8 -> Orotate + Ubiquinol-8 in the cytosol. (S)-dihydroorotate:quinone oxidoreductase (EC 1.3.3.1, 1.3.5.2), encoded by MASE_RS09645.
Subsystem: superpathway of histidine, purine, and pyrimidine biosynthesis

- K+ [extracellular space] <-> K+ [cytosol]. Potassium uptake (EC 1.A.1.-.-), encoded by MASE_RS17625 and MASE_RS07270 and MASE_RS09275 and MASE_RS08095 and MASE_RS15625 and MASE_RS11480.
Subsystem: Transport, Outer Membrane Porin

- NADP + H+ + Reducedferredoxin <-> NADPH + Oxidizedferredoxin in the cytosol. Ferredoxin:NADP+ oxidoreductase (EC 1.18.1.2), encoded by MASE_RS12165.
Subsystem: Respiration

- ATP + Sedoheptulose7-phosphate <-> ADP + H+ + Sedoheptulose 1,7-bisphosphate in the cytosol. ATP:Sedoheptulose 7-phosphate 1-phosphotransferase (EC 2.7.1.11), encoded by MASE_RS09415.
Subsystem: sedoheptulose bisphosphate bypass

- H2O + 3-oxoadipate-enol-lactone -> H+ + 3-Oxoadipate in the cytosol. 4-Carboxymethylbut-3-en-4-olide enol-lactonohydrolase (EC 3.1.1.24), encoded by MASE_RS01135 and MASE_RS18275.
Subsystem: Benzoate degradation

- NADP + D-glucose-6-phosphate <-> NADPH + H+ + 6-phospho-D-glucono-1-5-lactone in the cytosol. D-glucose-6-phosphate:NADP+ 1-oxidoreductase (EC 1.1.1.363, 1.1.1.49), encoded by MASE_RS11175.
Subsystem: pentose phosphate pathway (oxidative branch) I

- ATP + CoA + Propionate <-> PPi + AMP + H+ + Propionyl-CoA in the cytosol. Propanoate:CoA ligase (AMP-forming) (EC 6.2.1.1, 6.2.1.17), encoded by MASE_RS06635.
Subsystem: beta-alanine biosynthesis II

- ATP + CoA + octadecenoate -> PPi + AMP + Octadecenoyl-CoA in the cytosol. fatty-acid--CoA ligase (octadecenoate), encoded by MASE_RS09360 and MASE_RS15710 and MASE_RS11950 and MASE_RS03070 and MASE_RS10945.
Subsystem: Fatty acid activation

- 3 H+ + kdo2-lipid a + ADP-L-glycero-D-manno-heptose -> ADP + heptosyl-kdo2-lipidA in the cytosol. heptosyltransferase I (LPS core synthesis) (EC 2.4.-.-), no gene assigned.
- ADP-L-glycero-D-manno-heptose + heptosyl-kdo2-lipidA -> ADP + heptosyl-heptosyl-kdo2-lipidA in the cytosol. heptosyltransferase II (LPS core synthesis) (EC 2.-.-.-), no gene assigned.
Subsystem: Lipid A-core biosynthesis (E. coli K-12)

- 15 NADPH + Acetyl-CoA + 22 H+ + 8 Malonyl-CoA -> 7 H2O + 15 NADP + 9 CoA + 8 CO2 + octadecenoate in the cytosol. b-ketoacyl synthetase (n-C18:1), no gene assigned.
Subsystem: Fatty acid synthesis

- Pyruvate + L-Aspartate4-semialdehyde -> 2 H2O + H+ + Dihydrodipicolinate in the cytosol. L-Aspartate-4-semialdehyde hydro-lyase (adding pyruvate and cyclizing) (EC 4.2.1.52), no gene assigned.
Subsystem: L-lysine biosynthesis I